One subsystem of AGORA2 Bacillus subtilis subsp subtilis str SMY, a genome-scale metabolic model of Bacillus subtilis subsp subtilis str SMY, version 2.01: 4 reactions and 6 genes.

reaction | equation | compartment | EC | gene rule | PMID
(5-Glutamyl)-peptide:amino-acid 5-glutamyltransferase | L-3-Cyanoalanine + L-glutamate + H+ ⇌ gamma-Glutamyl-beta-cyanoalanine + H2O | cytosol | 2.3.2.2 | SMY_RS10180 or SMY_RS19605 | -
(5-Glutamyl)-peptide:amino-acid 5-glutamyltransferase | L-3-Cyanoalanine + L-glutamate + 2 H+ → gamma-Glutamyl-3-aminopropiononitrile + CO2 + H2O | cytosol | 2.3.2.2 | SMY_RS19605 or SMY_RS10180 | -
Alanyl Aminopeptidase (Cys-Gly) | L-cysteinylglycine + H2O → L-cysteine + Glycine | cytosol | 3.4.11.1, 3.4.11.2, 3.4.11.23, 3.4.13.-, 3.4.13.18 | (SMY_RS04365 or SMY_RS00840) or SMY_RS17495 or SMY_RS13415 | -
Gamma-glutamyltransferase | L-cysteinylglycine + L-glutamate → Reduced glutathione + H2O | cytosol | 2.3.2.2 | SMY_RS19605 or SMY_RS10180 | -

Subsystem: Glutathione metabolism